Reactions with no subsystem in an organism or community that the file does not name (part 1 of 3)
Subsystem of iRP911 (SophiaSantos/DesignOptimizationMicrobialCommunities), a genome-scale metabolic model of an organism or community that the file does not name. It holds 931 reactions.

1. 0910
   trans-2-cis-11-octadecenoyl-CoA <-> cis-3-cis-11-octadecenoyl-CoA  (cytosol)

2. 0908
   trans-2-cis-7-tetradecenoyl-CoA <-> cis-3-cis-7-tetradecenoyl-CoA  (cytosol)

3. 0909
   trans-2-cis-9-hexadecenoyl-CoA <-> cis-3-cis-9-hexadecenoyl-CoA  (cytosol)

4. 0907
   trans-2-cis-5-dodecenoyl-CoA <-> cis-3-cis-5-dodecenoyl-CoA  (cytosol)

5. 0929
   L-sorbosone -> L-sorbosone-2,6-lactone  (cytosol)

6. 0698
   L-sorbosone-2,6-lactone + H2O + reduced-electron-acceptor -> oxidized-electron-acceptor + 2-keto-L-gulonate  (cytosol)

7. 0559
   S(n)2- + reduced-electron-acceptor <-> S(n-1)2- + H2S + oxidized-electron-acceptor  (cytosol)

8. 0995
   H2S + unsulfurated-sulfur-acceptor -> sulfurated-sulfur-donor  (cytosol)

9. 0997
   molybdopterin-synthase + sulfurated-sulfur-donor -> sulfurated-molybdopterin-synthase + unsulfurated-sulfur-acceptor  (cytosol)

10. 0619
   2 sulfurated-molybdopterin-synthase + precursor-Z -> 2 molybdopterin-synthase + molybdopterin  (cytosol)

11. 0878
   ATP + molybdopterin -> dipi + molybdopterin-AMP  (cytosol)

12. 0701
   H+ + molybdopterin-AMP + Molybdate -> AMP + molybdenum-cofactor + H2O  (cytosol)

13. 0597
   4 H+ + molybdenum-cofactor + GTP <-> molybdopterin-guanine-dinucleotide + dipi  (cytosol)

14. BIOMASS
   0.00059928 Pyruvate + 0.033189 N-acetyl-D-glucosamine + 0.00033 tetrahydromethanopterin + 0.0033 Molybdate + 0.0002196 FMN + 6.4038e-05 phosphatidyl-L-serine(dioctadecanoyl) + 0.0002196 chorismate + 0.00078672 L-isoleucine + 0.00495 Cl- + 0.0002196 FAD + 0.001481 L-proline + 0.27528 L-glutamyl-tRNA(Glu) + 0.033249 dGTP + 0.24971 L-asparaginyl-tRNA(Asn) + 0.046903 ATP + 0.13596 L-phenylalanyl-tRNA(Phe) + 0.00097594 L-cysteinyl-tRNA(Cys) + 0.014377 L-glutamine + 0.00737 Fe2+ + 0.00407 so4 + 0.42003 L-valyl-tRNA(Val) + 0.0015022 NADPH + 0.01232 nh3 + 0.0033 Zn2+ + 0.00078672 L-leucine + 0.0002196 heme-o + 0.0002196 biotin + 0.0018005 ADP + 6.864e-05 (R)-3-hydroxybutanoyl-CoA + 0.0001 KDO2-(lauroyl)-lipid-IVA + 0.0018823 Fumarate + 0.27738 poly-beta-hydroxybutyrate(n) + 0.0010415 phosphatidyl-L-serine(dioctadec-9-enoyl) + 0.0006204 6-phospho-D-gluconate + 0.00407 Na+ + 0.00069432 2-oxoglutarate + 0.015288 dTTP + 0.00022968 (2S)-methylsuccinyl-CoA + 0.31084 L-prolyl-tRNA(Pro) + 1.1034 L-alanyl-tRNA(Ala) + 0.00011616 succinyl-CoA + 0.20857 L-isoleucyl-tRNA(Ile) + 0.0003864 spirilloxanthin + 0.00096064 phosphatidylglycerol(dioctadecanoyl) + 0.0001 diphosphoundecaprenyl-[GlcNAc-MurNAc-pentapeptide](n+1) + 0.035412 phosphatidyletha(dioctadec-9-enoyl) + 0.00060401 L-tryptophyl-tRNA(Trp) + 0.0033 Mn2+ + 6.6898e-05 phosphatidyl-L-serine(dihexadec-9-enoyl) + 0.0033 Cu2+ + 0.002274 phosphatidyletha(dihexadec-9-enoyl) + 0.34671 (1,4-beta-D-glucosyl)(n+1) + 0.00062568 phosphoenolpyr + 0.056309 L-methionyl-tRNA(Met) + 2.64e-05 propionyl-CoA + 0.0002196 ubiquinol-8 + 0.0002196 glutathione + 0.0012118 2-phospho-D-glycerate + 8.184e-05 tetrahydrofolate + 0.0002196 molybdopterin-guanine-dinucleotide + 0.61021 L-rhamnose + 0.050501 L-glutamate + 6.036e-05 di-trans,poly-cis-undecaprenyl-dipi + 0.30765 L-threonyl-tRNA(Thr) + 0.39695 L-leucyl-tRNA(Leu) + 0.00407 Phosphate + 0.013651 glycine + 0.00019536 (S)-methylmalonyl-CoA + 0.24779 L-aspartyl-tRNA(Asp) + 0.0002196 CoA + 0.0002196 pyridoxal-5'-pi + 0.2774 L-glutaminyl-tRNA(Gln) + 0.0016711 NADH + 0.015623 phosphatidylglycerol(dioctadec-9-enoyl) + 0.035522 trehalose + 0.00093984 NADP+ + 53.7 GAM + 0.0022561 phosphatidyletha(dihexadecanoyl) + 0.0030466 L-threonine + 0.00099536 phosphatidylglycerol(dihexadecanoyl) + 0.014441 acetyl-CoA + 0.0010032 phosphatidylglycerol(dihexadec-9-enoyl) + 0.0002196 heme-d + 0.0012461 Citrate + 0.00825 Mg2+ + 6.6355e-05 phosphatidyl-L-serine(dihexadecanoyl) + 1.1725 glycyl-tRNA(Gly) + 0.0011906 L-serine + 0.0002196 thiamine-dipi + 0.00078936 AMP + 0.0021774 phosphatidyletha(dioctadecanoyl) + 0.0002196 (S)-adenosyl-L-methionine + 0.3101 L-seryl-tRNA(Ser) + 0.015288 dATP + 0.0027535 NAD+ + 0.086994 CTP + 0.25754 L-lysyl-tRNA(Lys) + 0.075485 L-tyrosyl-tRNA(Tyr) + 0.0018559 Succinate + 0.010755 glyoxylate + 0.0002196 coenzyme-B12 + 0.040008 UTP + 0.0023707 (S)-malate + 0.033249 dCTP + 0.045376 ptcr + 0.086994 GTP + 0.0063862 L-alanine + 0.0031733 D-glucose-6-pi + 0.18447 K+ + 0.24101 L-arginyl-tRNA(Arg) + 0.0002196 siroheme + 0.00495 Ca2+ + 0.067763 L-histidyl-tRNA(His) <->  (cytosol)

15. 0565
   CTP + 3-deoxy-D-manno-octulosonate <-> dipi + CMP-3-deoxy-D-manno-octulosonate  (cytosol)

16. 0715
   (KDO)-lipid-IVA + CMP-3-deoxy-D-manno-octulosonate <-> KDO2-lipid-IVA + CMP  (cytosol)

17. 0778
   KDO2-lipid-IVA + dodecanoyl-[acyl-carrier-protein] <-> KDO2-(lauroyl)-lipid-IVA + [acyl-carrier-protein]  (cytosol)

18. 0339
   [acyl-carrier-protein] + acetyl-CoA <-> acetyl-[acyl-carrier-protein] + CoA  (cytosol)

19. 0340
   acetyl-[acyl-carrier-protein] + malonyl-[acyl-carrier-protein] -> [acyl-carrier-protein] + CO2 + acetoacetyl-[acyl-carrier-protein]  (cytosol)

20. 0338
   malonyl-CoA + [acyl-carrier-protein] <-> CoA + malonyl-[acyl-carrier-protein]  (cytosol)

21. 0351
   hexadec-9-enoyl-[acyl-carrier-protein] + malonyl-[acyl-carrier-protein] -> 3-oxo-cis-octadec-11-enoyl-[acyl-carrier-protein] + [acyl-carrier-protein] + CO2  (cytosol)

22. 0364
   H+ + NADPH + 3-oxo-cis-octadec-11-enoyl-[acyl-carrier-protein] <-> NADP+ + (3R)-3-hydroxy-cis-octadec-11-enoyl-[acyl-carrier-protein]  (cytosol)

23. 0377
   (3R)-3-hydroxy-cis-octadec-11-enoyl-[acyl-carrier-protein] <-> H2O + trans-3-cis-11-octadecenoyl-[acyl-carrier-protein]  (cytosol)

24. 0389
   H+ + NADPH + trans-3-cis-11-octadecenoyl-[acyl-carrier-protein] -> NADP+ + octadec-9-enoyl-[acyl-carrier-protein]  (cytosol)

25. 0337
   1-octadec-9-enoyl-sn-glycerol-3-pi + octadec-9-enoyl-[acyl-carrier-protein] -> 1,2-dioctadec-9-enoyl-sn-glycerol-3-pi + [acyl-carrier-protein]  (cytosol)

26. 0275
   CTP + 1,2-dioctadec-9-enoyl-sn-glycerol-3-pi -> dipi + CDP-1,2-dioctadec-9-enoyl-glycerol  (cytosol)

27. 0292
   CDP-1,2-dioctadec-9-enoyl-glycerol + sn-glycerol-3-pi <-> CMP + phosphatidylglycerolpi(dioctadec-9-enoyl)  (cytosol)

28. 0936
   H2O + phosphatidylglycerolpi(dioctadec-9-enoyl) <-> phosphatidylglycerol(dioctadec-9-enoyl) + Phosphate  (cytosol)

29. 0832
   phosphatidylglycerol(dioctadec-9-enoyl) <-> glycerol + cardiolipin(dioctadec-9-enoyl)  (cytosol)

30. 0332
   ATP + glycerol -> ADP + sn-glycerol-3-pi  (cytosol)

31. 0268
   H+ + NADPH + glyc-pi <-> NADP+ + sn-glycerol-3-pi  (cytosol)

32. 0290
   CDP-1,2-dihexadec-9-enoyl-glycerol + sn-glycerol-3-pi <-> phosphatidylglycerolpi(dihexadec-9-enoyl) + CMP  (cytosol)

33. 0934
   phosphatidylglycerolpi(dihexadec-9-enoyl) + H2O <-> Phosphate + phosphatidylglycerol(dihexadec-9-enoyl)  (cytosol)

34. 0830
   phosphatidylglycerol(dihexadec-9-enoyl) <-> cardiolipin(dihexadec-9-enoyl) + glycerol  (cytosol)

35. 0831
   phosphatidylglycerol(dioctadecanoyl) <-> cardiolipin(dioctadecanoyl) + glycerol  (cytosol)

36. 0829
   phosphatidylglycerol(dihexadecanoyl) <-> cardiolipin(dihexadecanoyl) + glycerol  (cytosol)

37. 0291
   CDP-1,2-dioctadecanoyl-glycerol + sn-glycerol-3-pi <-> phosphatidylglycerolpi(dioctadecanoyl) + CMP  (cytosol)

38. 0935
   H2O + phosphatidylglycerolpi(dioctadecanoyl) <-> Phosphate + phosphatidylglycerol(dioctadecanoyl)  (cytosol)

39. 0289
   CDP-1,2-dihexadecanoyl-glycerol + sn-glycerol-3-pi <-> CMP + phosphatidylglycerolpi(dihexadecanoyl)  (cytosol)

40. 0933
   H2O + phosphatidylglycerolpi(dihexadecanoyl) <-> phosphatidylglycerol(dihexadecanoyl) + Phosphate  (cytosol)

41. 0537
   octadec-9-enoyl-pi + sn-glycerol-3-pi -> 1-octadec-9-enoyl-sn-glycerol-3-pi + Phosphate  (cytosol)

42. 0535
   hexadec-9-enoyl-pi + sn-glycerol-3-pi -> 1-hexadec-9-enoyl-sn-glycerol-3-pi + Phosphate  (cytosol)

43. 0335
   1-hexadec-9-enoyl-sn-glycerol-3-pi + hexadec-9-enoyl-[acyl-carrier-protein] -> 1,2-dihexadec-9-enoyl-sn-glycerol-3-pi + [acyl-carrier-protein]  (cytosol)

44. 0273
   1,2-dihexadec-9-enoyl-sn-glycerol-3-pi + CTP -> dipi + CDP-1,2-dihexadec-9-enoyl-glycerol  (cytosol)

45. 0285
   CDP-1,2-dihexadec-9-enoyl-glycerol + L-serine <-> phosphatidyl-L-serine(dihexadec-9-enoyl) + CMP  (cytosol)

46. 0281
   phosphatidyl-L-serine(dihexadec-9-enoyl) -> phosphatidyletha(dihexadec-9-enoyl) + CO2  (cytosol)

47. 0277
   (S)-adenosyl-L-methionine + phosphatidyletha(dihexadec-9-enoyl) <-> phosphatidyl-N-methyletha(dihexadec-9-enoyl) + (S)-adenosyl-L-homocysteine  (cytosol)

48. 0278
   phosphatidyletha(dioctadecanoyl) + (S)-adenosyl-L-methionine <-> phosphatidyl-N-methyletha(dioctadecanoyl) + (S)-adenosyl-L-homocysteine  (cytosol)

49. 0279
   phosphatidyletha(dioctadec-9-enoyl) + (S)-adenosyl-L-methionine <-> phosphatidyl-N-methyletha(dioctadec-9-enoyl) + (S)-adenosyl-L-homocysteine  (cytosol)

50. 0276
   (S)-adenosyl-L-methionine + phosphatidyletha(dihexadecanoyl) <-> phosphatidyl-N-methyletha(dihexadecanoyl) + (S)-adenosyl-L-homocysteine  (cytosol)

51. 0599
   (S)-adenosyl-L-methionine + precorrin-4 <-> precorrin-5 + (S)-adenosyl-L-homocysteine  (cytosol)

52. 0598
   precorrin-6B + 2 (S)-adenosyl-L-methionine <-> precorrin-8x + CO2 + 2 (S)-adenosyl-L-homocysteine  (cytosol)

53. 0740
   (S)-adenosyl-L-methionine + uroporphyrinogen-III <-> precorrin-1 + (S)-adenosyl-L-homocysteine  (cytosol)

54. 0739
   (S)-adenosyl-L-methionine + precorrin-1 -> precorrin-2 + (S)-adenosyl-L-homocysteine  (cytosol)

55. 0763
   (S)-adenosyl-L-methionine + precorrin-5 + H2O <-> precorrin-6A + Acetate + (S)-adenosyl-L-homocysteine  (cytosol)

56. 0107
   Acetate + ATP <-> ADP + acetylpi  (cytosol)

57. 0072
   D-fructose-6-pi + Phosphate <-> D-erythrose-4-pi + H2O + acetylpi  (cytosol)

58. 0073
   D-glyceraldehyde-3-pi + sedoheptulose-7-pi <-> D-fructose-6-pi + D-erythrose-4-pi  (cytosol)

59. 0999
   NAD+ + D-erythrose-4-pi + H2O <-> H+ + NADH + erythronate-4-pi  (cytosol)

60. 0998
   NAD+ + erythronate-4-pi <-> H+ + 2-oxo-3-hydroxy-4-phosphobutanoate + NADH  (cytosol)

61. 0266
   2-oxo-3-hydroxy-4-phosphobutanoate + L-glutamate <-> 4-(phosphonooxy)-threonine + 2-oxoglutarate  (cytosol)

62. 0267
   NAD+ + 2-hydroxyglutarate <-> H+ + NADH + 2-oxoglutarate  (cytosol)

63. 0264
   L-glutamate + 3-phospho-hydroxypyr <-> 2-oxoglutarate + 3-phospho-L-serine  (cytosol)

64. 0265
   H2O + 3-phospho-L-serine -> L-serine + Phosphate  (cytosol)

65. 0287
   L-serine + CDP-1,2-dioctadec-9-enoyl-glycerol <-> phosphatidyl-L-serine(dioctadec-9-enoyl) + CMP  (cytosol)

66. 0283
   phosphatidyl-L-serine(dioctadec-9-enoyl) -> phosphatidyletha(dioctadec-9-enoyl) + CO2  (cytosol)

67. 0286
   L-serine + CDP-1,2-dioctadecanoyl-glycerol <-> phosphatidyl-L-serine(dioctadecanoyl) + CMP  (cytosol)

68. 0282
   phosphatidyl-L-serine(dioctadecanoyl) -> phosphatidyletha(dioctadecanoyl) + CO2  (cytosol)

69. 0284
   CDP-1,2-dihexadecanoyl-glycerol + L-serine <-> phosphatidyl-L-serine(dihexadecanoyl) + CMP  (cytosol)

70. 0280
   phosphatidyl-L-serine(dihexadecanoyl) -> phosphatidyletha(dihexadecanoyl) + CO2  (cytosol)

71. 0184
   Indole + L-serine -> L-tryptophan + H2O  (cytosol)

72. 0553
   L-tryptophan + ATP -> AMP + dipi + L-tryptophyl-tRNA(Trp)  (cytosol)

73. 0137
   D-mannose-1-pi + GTP <-> dipi + GDP-mannose  (cytosol)

74. 0139
   GDP-mannose <-> GDP-galactose  (cytosol)

75. 0141
   GDP-gulose <-> GDP-galactose  (cytosol)

76. 0142
   GDP-mannose -> GDP-4-dehydro-6-deoxy-D-mannose + H2O  (cytosol)

77. 0136
   H+ + NADPH + GDP-4-dehydro-6-deoxy-D-mannose -> GDP-fucose + NADP+  (cytosol)

78. 0140
   GDP-mannose <-> GDP-gulose  (cytosol)

79. 0756
   all-trans-farnesyl-dipi + H2O + protoheme-IX <-> dipi + heme-o  (cytosol)

80. 0508
   CTP + 2-C-methyl-D-erythritol-4-pi <-> dipi + 4-(cytidine-5'-diphospho)-2-C-methyl-D-erythritol  (cytosol)

81. 0510
   4-(cytidine-5'-diphospho)-2-C-methyl-D-erythritol + ATP -> 2-phospho-4-(cytidine-5'-diphospho)-2-C-methyl-D-erythritol + ADP  (cytosol)

82. 0509
   2-phospho-4-(cytidine-5'-diphospho)-2-C-methyl-D-erythritol <-> 2-C-methyl-D-erythritol-2,4-cyclodipi + CMP  (cytosol)

83. 0511
   2-C-methyl-D-erythritol-2,4-cyclodipi + 2 H+ + 2 reduced-ferredoxin -> H2O + 2 oxidized-ferredoxin + 1-hydroxy-2-methyl-2-(E)-butenyl-4-dipi  (cytosol)

84. 0513
   H+ + NADPH + 1-hydroxy-2-methyl-2-(E)-butenyl-4-dipi -> NADP+ + isopentenyl-dipi + H2O  (cytosol)

85. 0728
   all-trans-heptaprenyl-dipi + isopentenyl-dipi -> dipi + all-trans-octaprenyl-dipi  (cytosol)

86. 0789
   all-trans-octaprenyl-dipi + 4-hydroxybenzoate -> dipi + 3-octaprenyl-4-hydroxybenzoate  (cytosol)

87. 0791
   3-octaprenyl-4-hydroxybenzoate -> 2-octaprenylphenol + CO2  (cytosol)

88. 0607
   2 H+ + 2-octaprenylphenol + O2 -> 2-octaprenyl-6-hydroxyphenol + H2O  (cytosol)

89. 0591
   2-octaprenyl-6-hydroxyphenol + (S)-adenosyl-L-methionine -> 2-octaprenyl-6-methoxyphenol + H+ + (S)-adenosyl-L-homocysteine  (cytosol)

90. 0803
   2-octaprenyl-6-methoxyphenol + 4 H+ + O2 -> 2-octaprenyl-6-methoxy-1,4-benzoquinol + H2O  (cytosol)

91. 0809
   (S)-adenosyl-L-methionine + 2-octaprenyl-6-methoxy-1,4-benzoquinol -> 2-octaprenyl-3-methyl-6-methoxy-1,4-benzoquinol + (S)-adenosyl-L-homocysteine  (cytosol)

92. 0928
   H+ + 2-octaprenyl-3-methyl-6-methoxy-1,4-benzoquinol + O2 -> 3-demethylubiquinol-8 + H2O  (cytosol)

93. 0590
   (S)-adenosyl-L-methionine + 3-demethylubiquinol-8 -> ubiquinol-8 + (S)-adenosyl-L-homocysteine  (cytosol)

94. 0200
   H2O + (S)-adenosyl-L-homocysteine -> L-homocysteine + adenosine  (cytosol)

95. 1033
   Phosphate + adenosine -> adenine + deoxyribose-1-pi  (cytosol)

96. 0112
   deoxyribose-1-pi <-> 2-deoxy-D-ribose-5-pi  (cytosol)

97. 0078
   2-deoxy-D-ribose-5-pi <-> D-glyceraldehyde-3-pi + acetaldehyde  (cytosol)

98. 0077
   D-glyceraldehyde-3-pi + Pyruvate -> CO2 + 1-deoxy-D-xylulose-5-pi  (cytosol)

99. 0507
   H+ + NADPH + 1-deoxy-D-xylulose-5-pi <-> NADP+ + 2-C-methyl-D-erythritol-4-pi  (cytosol)

100. 0666
   1-amino-propan-2-one-3-pi + 1-deoxy-D-xylulose-5-pi -> 2 H2O + pyridoxine-5'-pi + Phosphate  (cytosol)

101. 0563
   pyridoxine-5'-pi + O2 <-> Hydrogen peroxide + pyridoxal-5'-pi  (cytosol)

102. 0562
   pyridoxamine-5'-pi + H2O + O2 <-> pyridoxal-5'-pi + Hydrogen peroxide + nh3  (cytosol)

103. 0074
   D-glyceraldehyde-3-pi + sedoheptulose-7-pi <-> D-ribose-5-pi + D-xylulose-5-pi  (cytosol)

104. 0076
   alpha-D-ribose-1-pi <-> D-ribose-5-pi  (cytosol)

105. 0075
   D-ribose-5-pi + ATP -> AMP + 5-phosphoribosyl-1-pyropi  (cytosol)

106. 0570
   adenine + 5-phosphoribosyl-1-pyropi -> AMP + dipi  (cytosol)

107. 0775
   9-octadecenoate + CoA + ATP <-> AMP + dipi + octadec-9-enoyl-CoA  (cytosol)

108. 0755
   octadec-9-enoyl-CoA + FAD <-> trans-3-cis-11-octadecenoyl-CoA + FADH2  (cytosol)

109. 0828
   trans-3-cis-11-octadecenoyl-CoA + H2O <-> (3S)-3-hydroxy-cis-octadec-11-enoyl-CoA  (cytosol)

110. 0900
   NAD+ + (3S)-3-hydroxy-cis-octadec-11-enoyl-CoA <-> H+ + NADH + 3-oxo-cis-octadec-11-enoyl-CoA  (cytosol)

111. 0923
   CoA + 3-oxo-cis-octadec-11-enoyl-CoA <-> hexadec-9-enoyl-CoA + acetyl-CoA  (cytosol)

112. 0919
   CoA + 3-oxooctadecanoyl-CoA <-> hexadecanoyl-CoA + acetyl-CoA  (cytosol)

113. 0917
   CoA + 3-oxotetradecanoyl-CoA <-> dodecanoyl-CoA + acetyl-CoA  (cytosol)

114. 0918
   CoA + 3-oxohexadecanoyl-CoA <-> tetradecanoyl-CoA + acetyl-CoA  (cytosol)

115. 0915
   3-oxodecanoyl-CoA + CoA <-> octanoyl-CoA + acetyl-CoA  (cytosol)

116. 0916
   3-oxododecanoyl-CoA + CoA <-> acetyl-CoA + decanoyl-CoA  (cytosol)

117. 0913
   CoA + 3-oxohexanoyl-CoA <-> butyryl-CoA + acetyl-CoA  (cytosol)

118. 0914
   CoA + 3-oxooctanoyl-CoA <-> acetyl-CoA + hexanoyl-CoA  (cytosol)

119. 0922
   CoA + 3-oxo-cis-hexadec-9-enoyl-CoA <-> cis-tetradec-7-enoyl-CoA + acetyl-CoA  (cytosol)

120. 0920
   CoA + 3-oxo-cis-dodec-5-enoyl-CoA <-> cis-dec-3-enoyl-CoA + acetyl-CoA  (cytosol)

121. 0921
   3-oxo-cis-tetradec-7-enoyl-CoA + CoA <-> cis-dodec-5-enoyl-CoA + acetyl-CoA  (cytosol)

122. 0023
   (S)-malyl-CoA <-> acetyl-CoA + glyoxylate  (cytosol)

123. 0024
   2 acetyl-CoA <-> CoA + acetoacetyl-CoA  (cytosol)

124. 0029
   succinyl-CoA + Acetoacetate <-> acetoacetyl-CoA + Succinate  (cytosol)

125. 0025
   H+ + NADPH + acetoacetyl-CoA -> NADP+ + (R)-3-hydroxybutanoyl-CoA  (cytosol)

126. 0027
   (R)-3-hydroxybutanoyl-CoA -> poly-beta-hydroxybutyrate(n) + CoA  (cytosol)

127. 0026
   poly-beta-hydroxybutyrate(n) + H2O -> (R)-3-hydroxybutanoate  (cytosol)

128. 0028
   NAD+ + (R)-3-hydroxybutanoate <-> H+ + NADH + Acetoacetate  (cytosol)

129. 0703
   Acetoacetate + acetyl-CoA <-> Acetate + acetoacetyl-CoA  (cytosol)

130. 0890
   NAD+ + (S)-3-hydroxybutanoyl-CoA <-> H+ + NADH + acetoacetyl-CoA  (cytosol)

131. 0101
   CoA + Acetate + ATP -> AMP + dipi + acetyl-CoA  (cytosol)

132. 0047
   oxaloac + H2O + acetyl-CoA <-> Citrate + CoA  (cytosol)

133. 0048
   Citrate <-> threo-D-isocit  (cytosol)

134. 0049
   NADP+ + threo-D-isocit -> H+ + NADPH + CO2 + 2-oxoglutarate  (cytosol)

135. 0050
   NAD+ + CoA + 2-oxoglutarate -> H+ + NADH + succinyl-CoA + CO2  (cytosol)

136. 0051
   H2O + succinyl-CoA -> CoA + Succinate  (cytosol)

137. 0052
   UQ + Succinate <-> Fumarate + UQH2  (cytosol)

138. 0620
   reduced-ETF + UQ <-> UQH2 + oxidized-ETF  (cytosol)

139. 0037
   (2S)-methylsuccinyl-CoA + oxidized-ETF -> reduced-ETF + mesaconyl-CoA  (cytosol)

140. 0036
   mesaconyl-CoA + H2O <-> erythro-b-methylmalyl-CoA  (cytosol)

141. 0038
   erythro-b-methylmalyl-CoA <-> propionyl-CoA + glyoxylate  (cytosol)

142. 0086
   H+ + NADH + glyoxylate <-> NAD+ + Glycolate C2H3O3  (cytosol)

143. 0758
   H2O + chloroac <-> HCl + Glycolate C2H3O3  (cytosol)

144. 0081
   4-hydroxy-2-oxoglutarate <-> Pyruvate + glyoxylate  (cytosol)

145. 0231
   NADP+ + CoA + glyoxylate <-> oxalyl-CoA + H+ + NADPH  (cytosol)

146. 0229
   Oxalate + formyl-CoA <-> oxalyl-CoA + form  (cytosol)

147. 0496
   H2O + GTP <-> form + 7,8-dihydroneopterin-tripi  (cytosol)

148. 0497
   H2O + 7,8-dihydroneopterin-tripi -> dipi + dihydroneopterin-pi  (cytosol)

149. 0499
   dihydroneopterin-pi + H2O <-> Phosphate + 7,8-dihydro-D-neopterin  (cytosol)

150. 0498
   7,8-dihydro-D-neopterin <-> 6-hydroxymethyl-7,8-dihydropterin + glycolaldehyde  (cytosol)

151. 0500
   6-hydroxymethyl-7,8-dihydropterin + ATP <-> AMP + 6-hydroxymethyl-dihydropterin-dipi  (cytosol)

152. 0501
   p-aminobenzoate + 6-hydroxymethyl-dihydropterin-dipi -> dipi + 7,8-dihydropteroate  (cytosol)

153. 0503
   7,8-dihydropteroate + L-glutamate + ATP -> 7,8-dihydrofolate + Phosphate + ADP  (cytosol)

154. 0485
   H+ + NADPH + 7,8-dihydrofolate <-> NADP+ + tetrahydrofolate  (cytosol)

155. 0455
   10-formyltetrahydrofolate + aminoimidazole-carboxamide-ribonucleotide <-> phosphoribosyl-formamido-carboxamide + tetrahydrofolate  (cytosol)

156. 0456
   phosphoribosyl-formamido-carboxamide <-> IMP + H2O  (cytosol)

157. 0431
   L-aspartate + IMP + GTP -> GDP + adenylo-succ + Phosphate  (cytosol)

158. 0438
   adenylo-succ <-> AMP + Fumarate  (cytosol)

159. 0053
   Fumarate + H2O <-> (S)-malate  (cytosol)

160. 0021
   (S)-malate + NAD+ <-> H+ + oxaloac + NADH  (cytosol)

161. 0056
   oxaloac -> Pyruvate + CO2  (cytosol)

162. 0055
   NAD+ + Pyruvate + CoA -> H+ + NADH + CO2 + acetyl-CoA  (cytosol)

163. 0547
   L-glutamate + acetyl-CoA <-> CoA + N-acetyl-L-glutamate  (cytosol)

164. 0548
   ATP + N-acetyl-L-glutamate <-> ADP + N-acetylglutamyl-pi  (cytosol)

165. 0549
   H+ + NADPH + N-acetylglutamyl-pi <-> NADP+ + Phosphate + N-acetyl-L-glutamate-5-semialdehyde  (cytosol)

166. 0217
   N-acetyl-L-ornithine + 2-oxoglutarate <-> L-glutamate + N-acetyl-L-glutamate-5-semialdehyde  (cytosol)

167. 0551
   L-glutamate + N-acetyl-L-ornithine -> L-ornithine + N-acetyl-L-glutamate  (cytosol)

168. 0596
   L-ornithine -> CO2 + ptcr  (cytosol)

169. 0805
   H2O + agmatine <-> Urea + ptcr  (cytosol)

170. 0199
   (S)-adenosylmethioninamine + ptcr <-> (S)-methyl-5'-thioadenosine + spermidine  (cytosol)

171. 0198
   (S)-methyl-5'-thioadenosine + Phosphate <-> adenine + (S)-methyl-5-thio-alpha-D-ribose-1-pi  (cytosol)

172. 0981
   (S)-methyl-5-thio-alpha-D-ribose-1-pi -> (S)-methyl-5-thio-D-ribulose-1-pi  (cytosol)

173. 0993
   5'-deoxyadenosine + Phosphate <-> adenine  (cytosol)

174. 0776
   adenine + H2O -> nh3 + hypoxanthine  (cytosol)

175. 0794
   hypoxanthine + H2O -> 2 H+ + xanthine  (cytosol)

176. 0711
   xanthosine + Phosphate <-> xanthine + alpha-D-ribose-1-pi  (cytosol)

177. 0699
   xanthine + NAD+ + H2O <-> H+ + Urate + NADH  (cytosol)

178. 0625
   H2O + guanine <-> xanthine + nh3  (cytosol)

179. 0442
   hypoxanthine + 5-phosphoribosyl-1-pyropi -> dipi + IMP  (cytosol)

180. 0457
   NAD+ + IMP + H2O <-> H+ + XMP + NADH  (cytosol)

181. 0395
   ATP + nh3 + XMP -> AMP + dipi + GMP  (cytosol)

182. 0587
   adenosylcobinamide-GDP + a-ribazole <-> GMP + coenzyme-B12  (cytosol)

183. 0458
   ATP + GMP <-> GDP + ADP  (cytosol)

184. 0492
   GMP + H2O <-> guanosine + Phosphate  (cytosol)

185. 0773
   7-tetradecenoate + CoA + ATP <-> AMP + dipi + cis-tetradec-7-enoyl-CoA  (cytosol)

186. 0753
   cis-tetradec-7-enoyl-CoA + FAD <-> FADH2 + trans-3-cis-7-tetradecenoyl-CoA  (cytosol)

187. 0826
   trans-3-cis-7-tetradecenoyl-CoA + H2O <-> (3S)-3-hydroxy-cis-tetradec-7-enoyl-CoA  (cytosol)

188. 0898
   NAD+ + (3S)-3-hydroxy-cis-tetradec-7-enoyl-CoA <-> 3-oxo-cis-tetradec-7-enoyl-CoA + H+ + NADH  (cytosol)

189. 0887
   (3S)-3-hydroxy-cis-tetradec-7-enoyl-CoA <-> (3R)-3-hydroxy-cis-tetradec-7-enoyl-CoA  (cytosol)

190. 0774
   CoA + 9-hexadecenoate + ATP <-> AMP + dipi + hexadec-9-enoyl-CoA  (cytosol)

191. 0754
   hexadec-9-enoyl-CoA + FAD <-> FADH2 + trans-3-cis-9-hexadecenoyl-CoA  (cytosol)

192. 0827
   H2O + trans-3-cis-9-hexadecenoyl-CoA <-> (3S)-3-hydroxy-cis-hexadec-9-enoyl-CoA  (cytosol)

193. 0899
   NAD+ + (3S)-3-hydroxy-cis-hexadec-9-enoyl-CoA <-> H+ + NADH + 3-oxo-cis-hexadec-9-enoyl-CoA  (cytosol)

194. 0888
   (3S)-3-hydroxy-cis-hexadec-9-enoyl-CoA <-> (3R)-3-hydroxy-cis-hexadec-9-enoyl-CoA  (cytosol)

195. 0771
   CoA + ATP + octadecanoate <-> AMP + dipi + octadecanoyl-CoA  (cytosol)

196. 0772
   CoA + ATP + 5-dodecenoate <-> AMP + dipi + cis-dodec-5-enoyl-CoA  (cytosol)

197. 0752
   cis-dodec-5-enoyl-CoA + FAD <-> FADH2 + trans-3-cis-5-dodecenoyl-CoA  (cytosol)

198. 0825
   H2O + trans-3-cis-5-dodecenoyl-CoA <-> (3S)-3-hydroxy-cis-dodec-5-enoyl-CoA  (cytosol)

199. 0897
   NAD+ + (3S)-3-hydroxy-cis-dodec-5-enoyl-CoA <-> H+ + NADH + 3-oxo-cis-dodec-5-enoyl-CoA  (cytosol)

200. 0886
   (3S)-3-hydroxy-cis-dodec-5-enoyl-CoA <-> (3R)-3-hydroxy-cis-dodec-5-enoyl-CoA  (cytosol)

201. 0770
   hexadecanoate + CoA + ATP <-> AMP + dipi + hexadecanoyl-CoA  (cytosol)

202. 0750
   hexadecanoyl-CoA + FAD <-> FADH2 + trans-hexadec-2-enoyl-CoA  (cytosol)

203. 0905
   trans-hexadec-2-enoyl-CoA <-> cis-hexadec-3-enoyl-CoA  (cytosol)

204. 0823
   trans-hexadec-2-enoyl-CoA + H2O <-> (3S)-3-hydroxyhexadecanoyl-CoA  (cytosol)

205. 0895
   NAD+ + (3S)-3-hydroxyhexadecanoyl-CoA <-> H+ + NADH + 3-oxohexadecanoyl-CoA  (cytosol)

206. 0884
   (3S)-3-hydroxyhexadecanoyl-CoA <-> (3R)-3-hydroxyhexadecanoyl-CoA  (cytosol)

207. 0651
   H2O + (3R)-3-hydroxyhexadecanoyl-CoA -> CoA + (3R)-3-hydroxyhexadecanoate  (cytosol)

208. 0658
   hexadecanoyl-CoA + H2O -> hexadecanoate + CoA  (cytosol)

209. 0322
   hexadecanoate + ATP + [acyl-carrier-protein] -> AMP + dipi + hexadecanoyl-[acyl-carrier-protein]  (cytosol)

210. 0317
   2-hexadecanoyl-sn-glycero-3-phosphoetha + hexadecanoyl-[acyl-carrier-protein] -> phosphatidyletha(dihexadecanoyl) + [acyl-carrier-protein]  (cytosol)

211. 0324
   ATP + octadecanoate + [acyl-carrier-protein] -> AMP + dipi + octadecanoyl-[acyl-carrier-protein]  (cytosol)

212. 0319
   2-octadecanoyl-sn-glycero-3-phosphoetha + octadecanoyl-[acyl-carrier-protein] -> phosphatidyletha(dioctadecanoyl) + [acyl-carrier-protein]  (cytosol)

213. 0325
   9-octadecenoate + ATP + [acyl-carrier-protein] -> AMP + dipi + octadec-9-enoyl-[acyl-carrier-protein]  (cytosol)

214. 0320
   2-octadec-9-enoyl-sn-glycero-3-phosphoetha + octadec-9-enoyl-[acyl-carrier-protein] -> phosphatidyletha(dioctadec-9-enoyl) + [acyl-carrier-protein]  (cytosol)

215. 0323
   9-hexadecenoate + ATP + [acyl-carrier-protein] -> AMP + dipi + hexadec-9-enoyl-[acyl-carrier-protein]  (cytosol)

216. 0318
   2-hexadec-9-enoyl-sn-glycero-3-phosphoetha + hexadec-9-enoyl-[acyl-carrier-protein] -> phosphatidyletha(dihexadec-9-enoyl) + [acyl-carrier-protein]  (cytosol)

217. 0667
   apo-[acyl-carrier-protein] + CoA <-> adenosine-3',5'-bispi + [acyl-carrier-protein]  (cytosol)

218. 0845
   (3R)-3-hydroxytetradecanoyl-[acyl-carrier-protein] + UDP-N-acetyl-D-glucosamine <-> UDP-3-O-(3-hydroxymyristoyl)-N-acetylglucosamine + [acyl-carrier-protein]  (cytosol)

219. 0637
   (3R)-3-hydroxytetradecanoyl-[acyl-carrier-protein] + UDP-3-O-(3-hydroxymyristoyl)glucosamine <-> [acyl-carrier-protein] + UDP-2,3-bis(3-hydroxymyristoyl)glucosamine  (cytosol)

220. 0632
   H2O + [acyl-carrier-protein] -> apo-[acyl-carrier-protein] + 4'-phosphopantetheine  (cytosol)

221. 0839
   ATP + 4'-phosphopantetheine <-> dipi + dephospho-CoA  (cytosol)

222. 0556
   dephospho-CoA + ATP -> 2'-(5-triphosphoribosyl)-3'-dephospho-CoA + adenine  (cytosol)

223. 0557
   2'-(5-triphosphoribosyl)-3'-dephospho-CoA + malonate-decarboxylase-apo-[acyl-carrier-protein] -> dipi + malonate-decarboxylase-holo-[acyl-carrier-protein]  (cytosol)

224. 0768
   CoA + ATP + dodecanoate <-> AMP + dipi + dodecanoyl-CoA  (cytosol)

225. 0748
   dodecanoyl-CoA + FAD <-> FADH2 + trans-dodec-2-enoyl-CoA  (cytosol)

226. 0903
   trans-dodec-2-enoyl-CoA <-> cis-dodec-3-enoyl-CoA  (cytosol)

227. 0821
   trans-dodec-2-enoyl-CoA + H2O <-> (3S)-3-hydroxydodecanoyl-CoA  (cytosol)

228. 0893
   NAD+ + (3S)-3-hydroxydodecanoyl-CoA <-> 3-oxododecanoyl-CoA + H+ + NADH  (cytosol)

229. 0882
   (3S)-3-hydroxydodecanoyl-CoA <-> (3R)-3-hydroxydodecanoyl-CoA  (cytosol)

230. 0649
   (3R)-3-hydroxydodecanoyl-CoA + H2O -> CoA + (3R)-3-hydroxydodecanoate  (cytosol)

231. 0656
   dodecanoyl-CoA + H2O -> CoA + dodecanoate  (cytosol)

232. 0769
   CoA + ATP + tetradecanoate <-> AMP + dipi + tetradecanoyl-CoA  (cytosol)

233. 0766
   CoA + ATP + octanoate <-> AMP + dipi + octanoyl-CoA  (cytosol)

234. 0746
   octanoyl-CoA + FAD <-> FADH2 + trans-oct-2-enoyl-CoA  (cytosol)

235. 0902
   trans-oct-2-enoyl-CoA <-> cis-oct-3-enoyl-CoA  (cytosol)

236. 0820
   H2O + trans-oct-2-enoyl-CoA <-> (3S)-3-hydroxyoctanoyl-CoA  (cytosol)

237. 0892
   (3S)-3-hydroxyoctanoyl-CoA + NAD+ <-> H+ + 3-oxooctanoyl-CoA + NADH  (cytosol)

238. 0881
   (3S)-3-hydroxyoctanoyl-CoA <-> (3R)-3-hydroxyoctanoyl-CoA  (cytosol)

239. 0647
   (3R)-3-hydroxyoctanoyl-CoA + H2O -> CoA + (3R)-3-hydroxyoctanoate  (cytosol)

240. 0654
   H2O + octanoyl-CoA -> CoA + octanoate  (cytosol)

241. 0767
   CoA + ATP + decanoate <-> AMP + dipi + decanoyl-CoA  (cytosol)

242. 0747
   FAD + decanoyl-CoA <-> FADH2 + trans-dec-2-enoyl-CoA  (cytosol)

243. 0927
   H2O + trans-dec-2-enoyl-CoA <-> (3S)-3-hydroxydecanoyl-CoA  (cytosol)

244. 0926
   (3S)-3-hydroxydecanoyl-CoA <-> (3R)-3-hydroxydecanoyl-CoA  (cytosol)

245. 0648
   (3R)-3-hydroxydecanoyl-CoA + H2O -> CoA + (3R)-3-hydroxydecanoate  (cytosol)

246. 0925
   NAD+ + (3S)-3-hydroxydecanoyl-CoA <-> H+ + 3-oxodecanoyl-CoA + NADH  (cytosol)

247. 0924
   trans-dec-2-enoyl-CoA <-> cis-dec-2-enoyl-CoA  (cytosol)

248. 0655
   H2O + decanoyl-CoA -> CoA + decanoate  (cytosol)

249. 0764
   CoA + ATP + butyrate <-> AMP + dipi + butyryl-CoA  (cytosol)

250. 0034
   H+ + butyryl-CoA + ATP + HCO3- -> (2S)-ethylmalonyl-CoA + Phosphate + ADP  (cytosol)

251. 0032
   H+ + NADPH + crotonyl-CoA + CO2 <-> NADP+ + (2S)-ethylmalonyl-CoA  (cytosol)

252. 0098
   (2S)-ethylmalonyl-CoA <-> (2R)-ethylmalonyl-CoA  (cytosol)

253. 0035
   (2R)-ethylmalonyl-CoA <-> (2S)-methylsuccinyl-CoA  (cytosol)

254. 0033
   H+ + NADPH + crotonyl-CoA <-> NADP+ + butyryl-CoA  (cytosol)

255. 0744
   butyryl-CoA + FAD <-> FADH2 + crotonyl-CoA  (cytosol)

256. 0911
   crotonyl-CoA <-> vinylacetyl-CoA  (cytosol)

257. 0031
   (S)-3-hydroxybutanoyl-CoA <-> crotonyl-CoA + H2O  (cytosol)

258. 0097
   (R)-3-hydroxybutanoyl-CoA <-> crotonyl-CoA + H2O  (cytosol)

259. 0765
   CoA + ATP + hexanoate <-> AMP + dipi + hexanoyl-CoA  (cytosol)

260. 0745
   FAD + hexanoyl-CoA <-> trans-hex-2-enoyl-CoA + FADH2  (cytosol)

261. 0901
   trans-hex-2-enoyl-CoA <-> cis-hex-3-enoyl-CoA  (cytosol)

262. 0819
   trans-hex-2-enoyl-CoA + H2O <-> (3S)-3-hydroxyhexanoyl-CoA  (cytosol)

263. 0891
   (3S)-3-hydroxyhexanoyl-CoA + NAD+ <-> H+ + 3-oxohexanoyl-CoA + NADH  (cytosol)

264. 0880
   (3S)-3-hydroxyhexanoyl-CoA <-> (3R)-3-hydroxyhexanoyl-CoA  (cytosol)

265. 0646
   (3R)-3-hydroxyhexanoyl-CoA + H2O -> CoA + (3R)-3-hydroxyhexanoate  (cytosol)

266. 0653
   H2O + hexanoyl-CoA -> CoA + hexanoate  (cytosol)

267. 0179
   anthranilate + 5-phosphoribosyl-1-pyropi <-> dipi + N-(5-phospho-beta-D-ribosyl)-anthranilate  (cytosol)

268. 0166
   D-glucose-1-pi + dTTP <-> dipi + dTDP-glucose  (cytosol)

269. 0164
   dTDP-glucose <-> H2O + dTDP-4-dehydro-6-deoxy-D-glucose  (cytosol)

270. 0163
   dTDP-4-dehydro-6-deoxy-D-glucose <-> dTDP-4-dehydro-6-deoxy-L-mannose  (cytosol)

271. 0165
   H+ + NADPH + dTDP-4-dehydro-6-deoxy-L-mannose <-> NADP+ + dTDP-a-L-rhamnose  (cytosol)

272. 0160
   CTP + D-glucose-1-pi <-> dipi + CDP-glucose  (cytosol)

273. 0161
   CDP-glucose <-> H2O + CDP-4-dehydro-6-deoxy-D-glucose  (cytosol)

274. 0162
   H+ + NADPH + CDP-4-dehydro-6-deoxy-D-glucose -> NADP+ + CDP-4-dehydro-3,6-dideoxy-D-glucose + H2O  (cytosol)

275. 0663
   2 H+ + ATP + so4 <-> dipi + adenosine-5'-phosphosulfate  (cytosol)

276. 0983
   adenosine-5'-phosphosulfate + ATP <-> ADP + phosphoadenosine-5'-phosphosulfate  (cytosol)

277. 0664
   reduced-thioredoxin + phosphoadenosine-5'-phosphosulfate <-> oxidized-thioredoxin + HSO3- + H+ + adenosine-3',5'-bispi  (cytosol)

278. 0760
   HSO3- + H2O + O2 -> H+ + Hydrogen peroxide + so4  (cytosol)

279. 0665
   HSO3- + 4 H+ + 3 NADPH <-> 3 NADP+ + H2S + 3 H2O  (cytosol)

280. 0201
   O-acetyl-L-homoserine + H2S <-> Acetate + L-homocysteine  (cytosol)

281. 0405
   H2S + O-acetyl-L-serine <-> L-cysteine + Acetate  (cytosol)

282. 0807
   L-cysteine + CTP + (D)-4'-phosphopantothenate -> dipi + (R)-4'-phosphopantothenoyl-L-cysteine + CMP  (cytosol)

283. 0806
   (R)-4'-phosphopantothenoyl-L-cysteine -> 4'-phosphopantetheine + CO2  (cytosol)

284. 0479
   orotate + 5-phosphoribosyl-1-pyropi <-> dipi + orotidine-5'-pi  (cytosol)

285. 0480
   orotidine-5'-pi -> UMP + CO2  (cytosol)